# Cardiolipin Biosynthesis CL(i-14:0/a-15:0/i-15:0/i-12:0)[rac] (SMP0418206)

Organism: Mus musculus
Category: Metabolite Pathway / Metabolic

## Summary
Cardiolipin (CL) is an important component of the inner mitochondrial membrane where it constitutes about 20% of the total lipid composition. It is essential for the optimal function of numerous enzymes that are involved in mitochondrial energy metabolism (Wikipedia). Cardiolipin biosynthesis occurs mainly in the mitochondria, but there also exists an alternative synthesis route for CDP-diacylglycerol that takes place in the endoplasmic reticulum. This second route may supplement this pathway. All membrane-localized enzymes are coloured dark green in the image. First, dihydroxyacetone phosphate (or glycerone phosphate) from glycolysis is used by the cytosolic enzyme glycerol-3-phosphate dehydrogenase [NAD(+)] to synthesize sn-glycerol 3-phosphate. Second, the mitochondrial outer membrane enzyme glycerol-3-phosphate acyltransferase esterifies an acyl-group to the sn-1 position of sn-glycerol 3-phosphate to form 1-acyl-sn-glycerol 3-phosphate (lysophosphatidic acid or LPA). Third, the enzyme 1-acyl-sn-glycerol-3-phosphate acyltransferase converts LPA into phosphatidic acid (PA or 1,2-diacyl-sn-glycerol 3-phosphate) by esterifying an acyl-group to the sn-2 position of the glycerol backbone. PA is then transferred to the inner mitochondrial membrane to continue cardiolipin synthesis. Fourth, magnesium-dependent phosphatidate cytidylyltransferase catalyzes the conversion of PA into CDP-diacylglycerol. Fifth, CDP-diacylglycerol--glycerol-3-phosphate 3-phosphatidyltransferase synthesizes phosphatidylglycerophosphate (PGP). Sixth, phosphatidylglycerophosphatase and protein-tyrosine phosphatase dephosphorylates PGP to form phosphatidylglycerol (PG). Last, cardiolipin synthase catalyzes the synthesis of cardiolipin by transferring a phosphatidyl group from a second CDP-diacylglycerol to PG. It requires a divalent metal cation cofactor.

## Proteins
Glycerol-3-phosphate dehydrogenase [NAD(+)], cytoplasmic (Gpd1, P13707); Glycerol-3-phosphate dehydrogenase [NAD(+)], cytoplasmic (Gpd1, Q5DTS5); 1-Acyl-sn-glycerol-3-phosphate acyltransferase epsilon (Agpat5, Q9D1E8); 1-acyl-sn-glycerol-3-phosphate acyltransferase epsilon (Agpat5, Q8CGN6); Phosphatidate cytidylyltransferase 2 (Cds2, Q99L43); Phosphatidate cytidylyltransferase 2 (Cds2, Q6NSU1); CDP-diacylglycerol--glycerol-3-phosphate 3-phosphatidyltransferase, mitochondrial (Pgs1, Q8BHF7); CDP-diacylglycerol--glycerol-3-phosphate 3-phosphatidyltransferase, mitochondrial (Pgs1, Q8R4R7); Phosphatidylglycerophosphatase and protein-tyrosine phosphatase 1 (Ptpmt1, Q66GT5); Phosphatidylglycerophosphatase and protein-tyrosine phosphatase 1 (Ptpmt1, Q9D622); Glycerol-3-phosphate acyltransferase; Cardiolipin synthase

## Genes in the diagram
Gpam, Crls1

## Metabolites
Anteisopentadecanoyl-CoA; CDP-DG(i-14:0/a-15:0); CDP-DG(i-15:0/i-12:0); Coenzyme A; Cytidine monophosphate; Cytidine triphosphate; Dihydroxyacetone phosphate; Glycerol 3-phosphate; Hydrogen Ion; Isotetradecanoyl-CoA; LysoPA(i-14:0/0:0); NAD; NADH; PA(i-14:0/a-15:0); PG(16:0/16:0); PGP(i-14:0/a-15:0); Phosphate; Pyrophosphate; Water

## Reactions among these elements
1. Dihydroxyacetone phosphate + NADH => Glycerol 3-phosphate + NAD; catalysed by Glycerol-3-phosphate dehydrogenase [NAD(+)], cytoplasmic (Gpd1)
2. Isotetradecanoyl-CoA + Glycerol 3-phosphate => Coenzyme A + LysoPA(i-14:0/0:0); catalysed by Glycerol-3-phosphate acyltransferase
3. LysoPA(i-14:0/0:0) + Anteisopentadecanoyl-CoA => PA(i-14:0/a-15:0) + Coenzyme A; catalysed by 1-Acyl-sn-glycerol-3-phosphate acyltransferase epsilon
4. Cytidine triphosphate + PA(i-14:0/a-15:0) => Pyrophosphate + CDP-DG(i-14:0/a-15:0); catalysed by Phosphatidate cytidylyltransferase 2
5. CDP-DG(i-14:0/a-15:0) + Glycerol 3-phosphate => PGP(i-14:0/a-15:0) + Cytidine monophosphate; catalysed by CDP-diacylglycerol--glycerol-3-phosphate 3-phosphatidyltransferase, mitochondrial

## References
PMID 3027100, PMID 3755721, PMID 3015943, PMID 1721057, PMID 16682971, PMID 16141072